Merged_Matrix_Aarash_Sampling (opencobra/cobratoolbox): Reactions with no subsystem (part 102 of 165)
Organism: Escherichia coli str. K-12 substr. MG1655
21493 reactions and 207 genes.

reaction | equation | compartment | EC | gene rule | PMID
tl_term_b0031_8_rib2 | 8 GTP C10H12N5O14P3 + 16 H2O + tl_term_b0031_8_rib_cplx → 8 EF-G.GDP + 8 EF-Tu.GDP + 8 RF1_mono_inact + 8 RF3_mono.GDP_inact + 8 Rrf_mono_inact + 8 b0031 [aa] + b0031_mRNA_2 + 8 GDP C10H12N5O11P2 + 24 H+ + 8 leu2_tRNA + 24 Phosphate + 8 rib_70 | several | - | - | -
tl_term_b0049_16_rib1 | 16 RF1_mono + 16 RF3_mono.GDP + 16 Rrf_mono + rib_70_elo2_b0049_16_cplx ⇌ tl_term_b0049_16_rib_cplx | several | - | - | -
tl_term_b0049_16_rib2 | 16 GTP C10H12N5O14P3 + 32 H2O + tl_term_b0049_16_rib_cplx → 16 EF-G.GDP + 16 EF-Tu.GDP + 16 RF1_mono_inact + 16 RF3_mono.GDP_inact + 16 Rrf_mono_inact + 16 b0049 [aa] + b0049_mRNA_2 + 16 GDP C10H12N5O11P2 + 48 H+ + 48 Phosphate + 16 rib_70 + 16 ser2_tRNA | several | - | - | -
tl_term_b0049_1_rib1 | RF1_mono + RF3_mono.GDP + Rrf_mono + rib_70_elo2_b0049_1_cplx ⇌ tl_term_b0049_1_rib_cplx | several | - | - | -
tl_term_b0049_1_rib2 | GTP C10H12N5O14P3 + 2 H2O + tl_term_b0049_1_rib_cplx → EF-G.GDP + EF-Tu.GDP + RF1_mono_inact + RF3_mono.GDP_inact + Rrf_mono_inact + b0049 [aa] + b0049_mRNA_2 + GDP C10H12N5O11P2 + 3 H+ + 3 Phosphate + rib_70 + ser2_tRNA | several | - | - | -
tl_term_b0049_8_rib1 | 8 RF1_mono + 8 RF3_mono.GDP + 8 Rrf_mono + rib_70_elo2_b0049_8_cplx ⇌ tl_term_b0049_8_rib_cplx | several | - | - | -
tl_term_b0049_8_rib2 | 8 GTP C10H12N5O14P3 + 16 H2O + tl_term_b0049_8_rib_cplx → 8 EF-G.GDP + 8 EF-Tu.GDP + 8 RF1_mono_inact + 8 RF3_mono.GDP_inact + 8 Rrf_mono_inact + 8 b0049 [aa] + b0049_mRNA_2 + 8 GDP C10H12N5O11P2 + 24 H+ + 24 Phosphate + 8 rib_70 + 8 ser2_tRNA | several | - | - | -
tl_term_b0050_1_rib1 | RF1_mono + RF3_mono.GDP + Rrf_mono + rib_70_elo2_b0050_1_cplx ⇌ tl_term_b0050_1_rib_cplx | several | - | - | -
tl_term_b0050_1_rib2 | GTP C10H12N5O14P3 + 2 H2O + tl_term_b0050_1_rib_cplx → EF-G.GDP + EF-Tu.GDP + RF1_mono_inact + RF3_mono.GDP_inact + Rrf_mono_inact + b0050 [aa] + b0050_mRNA_2 + GDP C10H12N5O11P2 + 3 H+ + hisR_tRNA + 3 Phosphate + rib_70 | several | - | - | -
tl_term_b0050_3_rib1 | 3 RF1_mono + 3 RF3_mono.GDP + 3 Rrf_mono + rib_70_elo2_b0050_3_cplx ⇌ tl_term_b0050_3_rib_cplx | several | - | - | -
tl_term_b0050_3_rib2 | 3 GTP C10H12N5O14P3 + 6 H2O + tl_term_b0050_3_rib_cplx → 3 EF-G.GDP + 3 EF-Tu.GDP + 3 RF1_mono_inact + 3 RF3_mono.GDP_inact + 3 Rrf_mono_inact + 3 b0050 [aa] + b0050_mRNA_2 + 3 GDP C10H12N5O11P2 + 9 H+ + 3 hisR_tRNA + 9 Phosphate + 3 rib_70 | several | - | - | -
tl_term_b0050_7_rib1 | 7 RF1_mono + 7 RF3_mono.GDP + 7 Rrf_mono + rib_70_elo2_b0050_7_cplx ⇌ tl_term_b0050_7_rib_cplx | several | - | - | -
tl_term_b0050_7_rib2 | 7 GTP C10H12N5O14P3 + 14 H2O + tl_term_b0050_7_rib_cplx → 7 EF-G.GDP + 7 EF-Tu.GDP + 7 RF1_mono_inact + 7 RF3_mono.GDP_inact + 7 Rrf_mono_inact + 7 b0050 [aa] + b0050_mRNA_2 + 7 GDP C10H12N5O11P2 + 21 H+ + 7 hisR_tRNA + 21 Phosphate + 7 rib_70 | several | - | - | -
tl_term_b0051_16_rib1 | 16 RF1_mono + 16 RF3_mono.GDP + 16 Rrf_mono + rib_70_elo2_b0051_16_cplx ⇌ tl_term_b0051_16_rib_cplx | several | - | - | -
tl_term_b0051_16_rib2 | 16 GTP C10H12N5O14P3 + 32 H2O + tl_term_b0051_16_rib_cplx → 16 EF-G.GDP + 16 EF-Tu.GDP + 16 RF1_mono_inact + 16 RF3_mono.GDP_inact + 16 Rrf_mono_inact + 16 b0051 [aa] + b0051_mRNA_2 + 16 GDP C10H12N5O11P2 + 48 H+ + 48 Phosphate + 16 rib_70 + 16 serV_tRNA | several | - | - | -
tl_term_b0051_1_rib1 | RF1_mono + RF3_mono.GDP + Rrf_mono + rib_70_elo2_b0051_1_cplx ⇌ tl_term_b0051_1_rib_cplx | several | - | - | -
tl_term_b0051_1_rib2 | GTP C10H12N5O14P3 + 2 H2O + tl_term_b0051_1_rib_cplx → EF-G.GDP + EF-Tu.GDP + RF1_mono_inact + RF3_mono.GDP_inact + Rrf_mono_inact + b0051 [aa] + b0051_mRNA_2 + GDP C10H12N5O11P2 + 3 H+ + 3 Phosphate + rib_70 + serV_tRNA | several | - | - | -
tl_term_b0051_8_rib1 | 8 RF1_mono + 8 RF3_mono.GDP + 8 Rrf_mono + rib_70_elo2_b0051_8_cplx ⇌ tl_term_b0051_8_rib_cplx | several | - | - | -
tl_term_b0051_8_rib2 | 8 GTP C10H12N5O14P3 + 16 H2O + tl_term_b0051_8_rib_cplx → 8 EF-G.GDP + 8 EF-Tu.GDP + 8 RF1_mono_inact + 8 RF3_mono.GDP_inact + 8 Rrf_mono_inact + 8 b0051 [aa] + b0051_mRNA_2 + 8 GDP C10H12N5O11P2 + 24 H+ + 24 Phosphate + 8 rib_70 + 8 serV_tRNA | several | - | - | -
tl_term_b0052_19_rib1 | 19 RF1_mono + 19 RF3_mono.GDP + 19 Rrf_mono + rib_70_elo2_b0052_19_cplx ⇌ tl_term_b0052_19_rib_cplx | several | - | - | -
tl_term_b0052_19_rib2 | 19 GTP C10H12N5O14P3 + 38 H2O + tl_term_b0052_19_rib_cplx → 19 EF-G.GDP + 19 EF-Tu.GDP + 19 RF1_mono_inact + 19 RF3_mono.GDP_inact + 19 Rrf_mono_inact + 19 b0052 [aa] + b0052_mRNA_2 + 19 GDP C10H12N5O11P2 + 19 gln2_tRNA + 57 H+ + 57 Phosphate + 19 rib_70 | several | - | - | -
b0052_CONV2 | b0052_mRNA_2 → b0052_mRNA_1 | several | - | - | -
tl_ini_b0052_19_rib | b0052_mRNA_1 + 19 fmet_tRNA_met + 19 H2O + 19 rib_30_ini + 19 rib_50 → 19 IF1_inact + 19 IF2-GDP + 19 IF3_inact + 19 H+ + 19 Phosphate + rib_ini_b0052_19 | several | - | - | -
tl_ini_b0052_1_rib | b0052_mRNA_1 + fmet_tRNA_met + H2O + rib_30_ini + rib_50 → IF1_inact + IF2-GDP + IF3_inact + H+ + Phosphate + rib_ini_b0052_1 | several | - | - | -
tl_ini_b0052_9_rib | b0052_mRNA_1 + 9 fmet_tRNA_met + 9 H2O + 9 rib_30_ini + 9 rib_50 → 9 IF1_inact + 9 IF2-GDP + 9 IF3_inact + 9 H+ + 9 Phosphate + rib_ini_b0052_9 | several | - | - | -
b0052_mRNA_degr1 | Orn_dim + 247 ATP C10H12N5O13P3 + b0052_mRNA_2 + degradosome + 247 H2O ⇌ 247 ADP C10H12N5O10P2 + b0052_mRNA_2_degr + 247 H+ + 247 Phosphate | several | - | - | -
b0052_mRNA_degr2 | b0052_mRNA_2_degr + 988 H2O → Orn_dim_inact + 204 AMP C10H12N5O7P + 277 CMP C9H12N3O8P + degradosome_inact + 281 GMP C10H12N5O8P + 988 H+ + 227 UMP C9H11N2O9P | several | - | - | -
b4558_mRNA_degr1 | Orn_dim + 51 ATP C10H12N5O13P3 + b4558_mRNA_2 + degradosome + 51 H2O ⇌ 51 ADP C10H12N5O10P2 + b4558_mRNA_2_degr + 51 H+ + 51 Phosphate | several | - | - | -
b4558_mRNA_degr2 | b4558_mRNA_2_degr + 203 H2O → Orn_dim_inact + 55 AMP C10H12N5O7P + ATP C10H12N5O13P3 + 60 CMP C9H12N3O8P + degradosome_inact + 47 GMP C10H12N5O8P + 203 H+ + 41 UMP C9H11N2O9P | several | - | - | -
b4558_CONV2 | b4558_mRNA_2 → b4558_mRNA_1 | several | - | - | -
tyr1_tRNA2_CHARGa | Tyr_RS_tyr-D_amp + tyr1_tRNA → Tyr_RS_dim_inact + AMP C10H12N5O7P + tyr1_tRNA_tyr-D | several | - | - | -
DATYRDTRNA1 | Dtd_dim + ATP C10H12N5O13P3 + tyr1_tRNA_tyr-D → Dtd_dim_tyr | several | - | - | -
DATYRDTRNA2 | Dtd_dim_tyr + H2O → Dtd_dim_inact + ADP C10H12N5O10P2 + H+ + Phosphate + tyr-D + tyr1_tRNA | several | - | - | -
Dtd_dim_RECYCL | Dtd_dim_inact → Dtd_dim | several | - | - | -
Tyr_RS_CHARG2a | Tyr_RS_dim + ATP C10H12N5O13P3 + H2O + tyr-D → Tyr_RS_tyr-D_amp + H+ + Diphosphate | several | - | - | -
Tyr_RS_CHARG2b | Tyr_RS_dim + 2 ATP C10H12N5O13P3 + 2 H2O + 2 tyr-D → Tyr_RS_2tyr-D_2amp + 2 H+ + 2 Diphosphate | several | - | - | -
tyr1_tRNA2_CHARGb | Tyr_RS_2tyr-D_2amp + 2 tyr1_tRNA → Tyr_RS_dim_inact + 2 AMP C10H12N5O7P + 2 tyr1_tRNA_tyr-D | several | - | - | -
tl_term_b4558_3_rib_RF2_1 | 3 RF2_mono + 3 RF3_mono.GDP + 3 Rrf_mono + rib_70_elo2_b4558_3_cplx ⇌ tl_term_b4558_3_rib_cplx2 | several | - | - | -
tl_term_b4558_3_rib_RF2_2 | 3 GTP C10H12N5O14P3 + 6 H2O + tl_term_b4558_3_rib_cplx2 → 3 EF-G.GDP + 3 EF-Tu.GDP + 3 RF2_mono_inact + 3 RF3_mono.GDP_inact + 3 Rrf_mono_inact + 3 b4558 [aa] + b4558_mRNA_2 + 3 GDP C10H12N5O11P2 + 9 H+ + 9 Phosphate + 3 rib_70 + 3 tyr1_tRNA | several | - | - | -
thr3_tRNA_CHARGB | Thr_RS_thr_amp + thr3_tRNA → Thr_RS_dim_inact + AMP C10H12N5O7P + thr3_tRNA_thr | several | - | - | -
TC_thr3 | EF-Tu.GTP + thr3_tRNA_thr → EF-Tu.GTP.thr3-tRNA | several | - | - | -
thr3_tRNA_CHARGa | Thr_RS_2thr_2amp + 2 thr3_tRNA → Thr_RS_dim_inact + 2 AMP C10H12N5O7P + 2 thr3_tRNA_thr | several | - | - | -
tl_term_b4558_1_rib1 | RF1_mono + RF3_mono.GDP + Rrf_mono + rib_70_elo2_b4558_1_cplx ⇌ tl_term_b4558_1_rib_cplx | several | - | - | -
tl_term_b4558_1_rib2 | GTP C10H12N5O14P3 + 2 H2O + tl_term_b4558_1_rib_cplx → EF-G.GDP + EF-Tu.GDP + RF1_mono_inact + RF3_mono.GDP_inact + Rrf_mono_inact + b4558 [aa] + b4558_mRNA_2 + GDP C10H12N5O11P2 + 3 H+ + 3 Phosphate + rib_70 + tyr1_tRNA | several | - | - | -
tl_term_b4558_1_rib_RF2_1 | RF2_mono + RF3_mono.GDP + Rrf_mono + rib_70_elo2_b4558_1_cplx ⇌ tl_term_b4558_1_rib_cplx2 | several | - | - | -
tl_term_b4558_1_rib_RF2_2 | GTP C10H12N5O14P3 + 2 H2O + tl_term_b4558_1_rib_cplx2 → EF-G.GDP + EF-Tu.GDP + RF2_mono_inact + RF3_mono.GDP_inact + Rrf_mono_inact + b4558 [aa] + b4558_mRNA_2 + GDP C10H12N5O11P2 + 3 H+ + 3 Phosphate + rib_70 + tyr1_tRNA | several | - | - | -
proL_to_pro2 | proL_tRNA → pro2_tRNA | several | - | - | -
tl_term_b4547_3_rib1 | 3 RF1_mono + 3 RF3_mono.GDP + 3 Rrf_mono + rib_70_elo2_b4547_3_cplx ⇌ tl_term_b4547_3_rib_cplx | several | - | - | -
tl_term_b4547_3_rib2 | 3 GTP C10H12N5O14P3 + 6 H2O + tl_term_b4547_3_rib_cplx → 3 EF-G.GDP + 3 EF-Tu.GDP + 3 RF1_mono_inact + 3 RF3_mono.GDP_inact + 3 Rrf_mono_inact + 3 b4547 [aa] + b4547_mRNA_2 + 3 GDP C10H12N5O11P2 + 9 H+ + 3 lys1_tRNA + 9 Phosphate + 3 rib_70 | several | - | - | -
b4547_mRNA_degr1 | Orn_dim + 50 ATP C10H12N5O13P3 + b4547_mRNA_2 + degradosome + 50 H2O ⇌ 50 ADP C10H12N5O10P2 + b4547_mRNA_2_degr + 50 H+ + 50 Phosphate | several | - | - | -
b4547_mRNA_degr2 | b4547_mRNA_2_degr + 200 H2O → Orn_dim_inact + 56 AMP C10H12N5O7P + 43 CMP C9H12N3O8P + degradosome_inact + 54 GMP C10H12N5O8P + 200 H+ + 48 UMP C9H11N2O9P | several | - | - | -
b4547_CONV2 | b4547_mRNA_2 → b4547_mRNA_1 | several | - | - | -
tl_term_b4547_3_rib_RF2_1 | 3 RF2_mono + 3 RF3_mono.GDP + 3 Rrf_mono + rib_70_elo2_b4547_3_cplx ⇌ tl_term_b4547_3_rib_cplx2 | several | - | - | -
tl_term_b4547_3_rib_RF2_2 | 3 GTP C10H12N5O14P3 + 6 H2O + tl_term_b4547_3_rib_cplx2 → 3 EF-G.GDP + 3 EF-Tu.GDP + 3 RF2_mono_inact + 3 RF3_mono.GDP_inact + 3 Rrf_mono_inact + 3 b4547 [aa] + b4547_mRNA_2 + 3 GDP C10H12N5O11P2 + 9 H+ + 3 lys1_tRNA + 9 Phosphate + 3 rib_70 | several | - | - | -
tl_term_b4547_1_rib1 | RF1_mono + RF3_mono.GDP + Rrf_mono + rib_70_elo2_b4547_1_cplx ⇌ tl_term_b4547_1_rib_cplx | several | - | - | -
tl_term_b4547_1_rib2 | GTP C10H12N5O14P3 + 2 H2O + tl_term_b4547_1_rib_cplx → EF-G.GDP + EF-Tu.GDP + RF1_mono_inact + RF3_mono.GDP_inact + Rrf_mono_inact + b4547 [aa] + b4547_mRNA_2 + GDP C10H12N5O11P2 + 3 H+ + lys1_tRNA + 3 Phosphate + rib_70 | several | - | - | -
tl_term_b4547_1_rib_RF2_1 | RF2_mono + RF3_mono.GDP + Rrf_mono + rib_70_elo2_b4547_1_cplx ⇌ tl_term_b4547_1_rib_cplx2 | several | - | - | -
tl_term_b4547_1_rib_RF2_2 | GTP C10H12N5O14P3 + 2 H2O + tl_term_b4547_1_rib_cplx2 → EF-G.GDP + EF-Tu.GDP + RF2_mono_inact + RF3_mono.GDP_inact + Rrf_mono_inact + b4547 [aa] + b4547_mRNA_2 + GDP C10H12N5O11P2 + 3 H+ + lys1_tRNA + 3 Phosphate + rib_70 | several | - | - | -
tl_term_b4471_26_rib1 | 26 RF1_mono + 26 RF3_mono.GDP + 26 Rrf_mono + rib_70_elo2_b4471_26_cplx ⇌ tl_term_b4471_26_rib_cplx | several | - | - | -
tl_term_b4471_26_rib2 | 26 GTP C10H12N5O14P3 + 52 H2O + tl_term_b4471_26_rib_cplx → 26 EF-G.GDP + 26 EF-Tu.GDP + 26 RF1_mono_inact + 26 RF3_mono.GDP_inact + 26 Rrf_mono_inact + 26 b4471 [aa] + b4471_mRNA_2 + 26 GDP C10H12N5O11P2 + 26 gly1_tRNA + 78 H+ + 78 Phosphate + 26 rib_70 | several | - | - | -
b4471_mRNA_degr1 | Orn_dim + 341 ATP C10H12N5O13P3 + b4471_mRNA_2 + degradosome + 341 H2O ⇌ 341 ADP C10H12N5O10P2 + b4471_mRNA_2_degr + 341 H+ + 341 Phosphate | several | - | - | -
b4471_mRNA_degr2 | b4471_mRNA_2_degr + 1364 H2O → Orn_dim_inact + 322 AMP C10H12N5O7P + 325 CMP C9H12N3O8P + degradosome_inact + 404 GMP C10H12N5O8P + 1364 H+ + 314 UMP C9H11N2O9P | several | - | - | -
b4471_CONV2 | b4471_mRNA_2 → b4471_mRNA_1 | several | - | - | -
tl_ini_b4471_13_rib | b4471_mRNA_1 + 13 fmet_tRNA_met + 13 H2O + 13 rib_30_ini + 13 rib_50 → 13 IF1_inact + 13 IF2-GDP + 13 IF3_inact + 13 H+ + 13 Phosphate + rib_ini_b4471_13 | several | - | - | -
tl_ini_b4471_1_rib | b4471_mRNA_1 + fmet_tRNA_met + H2O + rib_30_ini + rib_50 → IF1_inact + IF2-GDP + IF3_inact + H+ + Phosphate + rib_ini_b4471_1 | several | - | - | -
tl_ini_b4471_26_rib | b4471_mRNA_1 + 26 fmet_tRNA_met + 26 H2O + 26 rib_30_ini + 26 rib_50 → 26 IF1_inact + 26 IF2-GDP + 26 IF3_inact + 26 H+ + 26 Phosphate + rib_ini_b4471_26 | several | - | - | -
serT_tRNA_CHARGa | Ser_RS_2ser_2amp + 2 serT_tRNA → Ser_RS_dim_inact + 2 AMP C10H12N5O7P + 2 serT_tRNA_ser | several | - | - | -
serT_to_ser2 | serT_tRNA → ser2_tRNA | several | - | - | -
serT_to_ser3 | serT_tRNA → ser3_tRNA | several | - | - | -
thrU_tRNA_CHARGa | Thr_RS_2thr_2amp + 2 thrU_tRNA → Thr_RS_dim_inact + 2 AMP C10H12N5O7P + 2 thrU_tRNA_thr | several | - | - | -
thrU_to_thr2 | thrU_tRNA → thr2_tRNA | several | - | - | -
thrU_to_thr3 | thrU_tRNA → thr3_tRNA | several | - | - | -
tl_term_b4471_1_rib1 | RF1_mono + RF3_mono.GDP + Rrf_mono + rib_70_elo2_b4471_1_cplx ⇌ tl_term_b4471_1_rib_cplx | several | - | - | -
tl_term_b4471_1_rib2 | GTP C10H12N5O14P3 + 2 H2O + tl_term_b4471_1_rib_cplx → EF-G.GDP + EF-Tu.GDP + RF1_mono_inact + RF3_mono.GDP_inact + Rrf_mono_inact + b4471 [aa] + b4471_mRNA_2 + GDP C10H12N5O11P2 + gly1_tRNA + 3 H+ + 3 Phosphate + rib_70 | several | - | - | -
tl_term_b4471_13_rib1 | 13 RF1_mono + 13 RF3_mono.GDP + 13 Rrf_mono + rib_70_elo2_b4471_13_cplx ⇌ tl_term_b4471_13_rib_cplx | several | - | - | -
tl_term_b4471_13_rib2 | 13 GTP C10H12N5O14P3 + 26 H2O + tl_term_b4471_13_rib_cplx → 13 EF-G.GDP + 13 EF-Tu.GDP + 13 RF1_mono_inact + 13 RF3_mono.GDP_inact + 13 Rrf_mono_inact + 13 b4471 [aa] + b4471_mRNA_2 + 13 GDP C10H12N5O11P2 + 13 gly1_tRNA + 39 H+ + 39 Phosphate + 13 rib_70 | several | - | - | -
tl_term_b4468_20_rib1 | 20 RF1_mono + 20 RF3_mono.GDP + 20 Rrf_mono + rib_70_elo2_b4468_20_cplx ⇌ tl_term_b4468_20_rib_cplx | several | - | - | -
tl_term_b4468_20_rib2 | 20 GTP C10H12N5O14P3 + 40 H2O + tl_term_b4468_20_rib_cplx → 20 EF-G.GDP + 20 EF-Tu.GDP + 20 RF1_mono_inact + 20 RF3_mono.GDP_inact + 20 Rrf_mono_inact + 20 b4468 [aa] + b4468_mRNA_2 + 20 GDP C10H12N5O11P2 + 60 H+ + 20 leuU_tRNA + 60 Phosphate + 20 rib_70 | several | - | - | -
b4468_mRNA_degr1 | Orn_dim + 263 ATP C10H12N5O13P3 + b4468_mRNA_2 + degradosome + 263 H2O ⇌ 263 ADP C10H12N5O10P2 + b4468_mRNA_2_degr + 263 H+ + 263 Phosphate | several | - | - | -
b4468_mRNA_degr2 | b4468_mRNA_2_degr + 1051 H2O → Orn_dim_inact + 216 AMP C10H12N5O7P + 283 CMP C9H12N3O8P + degradosome_inact + 323 GMP C10H12N5O8P + 1051 H+ + 230 UMP C9H11N2O9P | several | - | - | -
b4468_CONV2 | b4468_mRNA_2 → b4468_mRNA_1 | several | - | - | -
tl_term_b4468_1_rib1 | RF1_mono + RF3_mono.GDP + Rrf_mono + rib_70_elo2_b4468_1_cplx ⇌ tl_term_b4468_1_rib_cplx | several | - | - | -
tl_term_b4468_1_rib2 | GTP C10H12N5O14P3 + 2 H2O + tl_term_b4468_1_rib_cplx → EF-G.GDP + EF-Tu.GDP + RF1_mono_inact + RF3_mono.GDP_inact + Rrf_mono_inact + b4468 [aa] + b4468_mRNA_2 + GDP C10H12N5O11P2 + 3 H+ + leuU_tRNA + 3 Phosphate + rib_70 | several | - | - | -
tl_term_b4468_10_rib1 | 10 RF1_mono + 10 RF3_mono.GDP + 10 Rrf_mono + rib_70_elo2_b4468_10_cplx ⇌ tl_term_b4468_10_rib_cplx | several | - | - | -
tl_term_b4468_10_rib2 | 10 GTP C10H12N5O14P3 + 20 H2O + tl_term_b4468_10_rib_cplx → 10 EF-G.GDP + 10 EF-Tu.GDP + 10 RF1_mono_inact + 10 RF3_mono.GDP_inact + 10 Rrf_mono_inact + 10 b4468 [aa] + b4468_mRNA_2 + 10 GDP C10H12N5O11P2 + 30 H+ + 10 leuU_tRNA + 30 Phosphate + 10 rib_70 | several | - | - | -
tl_term_b4467_23_rib1 | 23 RF1_mono + 23 RF3_mono.GDP + 23 Rrf_mono + rib_70_elo2_b4467_23_cplx ⇌ tl_term_b4467_23_rib_cplx | several | - | - | -
tl_term_b4467_23_rib2 | 23 GTP C10H12N5O14P3 + 46 H2O + tl_term_b4467_23_rib_cplx → 23 EF-G.GDP + 23 EF-Tu.GDP + 23 RF1_mono_inact + 23 RF3_mono.GDP_inact + 23 Rrf_mono_inact + 23 b4467 [aa] + b4467_mRNA_2 + 23 GDP C10H12N5O11P2 + 23 glu1_tRNA + 69 H+ + 69 Phosphate + 23 rib_70 | several | - | - | -
b4467_mRNA_degr1 | Orn_dim + 306 ATP C10H12N5O13P3 + b4467_mRNA_2 + degradosome + 306 H2O ⇌ 306 ADP C10H12N5O10P2 + b4467_mRNA_2_degr + 306 H+ + 306 Phosphate | several | - | - | -
b4467_mRNA_degr2 | b4467_mRNA_2_degr + 1223 H2O → Orn_dim_inact + 295 AMP C10H12N5O7P + 320 CMP C9H12N3O8P + degradosome_inact + 360 GMP C10H12N5O8P + 1223 H+ + 249 UMP C9H11N2O9P | several | - | - | -
b4467_CONV2 | b4467_mRNA_2 → b4467_mRNA_1 | several | - | - | -
tl_term_b4467_23_rib_RF2_1 | 23 RF2_mono + 23 RF3_mono.GDP + 23 Rrf_mono + rib_70_elo2_b4467_23_cplx ⇌ tl_term_b4467_23_rib_cplx2 | several | - | - | -
tl_term_b4467_23_rib_RF2_2 | 23 GTP C10H12N5O14P3 + 46 H2O + tl_term_b4467_23_rib_cplx2 → 23 EF-G.GDP + 23 EF-Tu.GDP + 23 RF2_mono_inact + 23 RF3_mono.GDP_inact + 23 Rrf_mono_inact + 23 b4467 [aa] + b4467_mRNA_2 + 23 GDP C10H12N5O11P2 + 23 glu1_tRNA + 69 H+ + 69 Phosphate + 23 rib_70 | several | - | - | -
tl_term_b4467_1_rib1 | RF1_mono + RF3_mono.GDP + Rrf_mono + rib_70_elo2_b4467_1_cplx ⇌ tl_term_b4467_1_rib_cplx | several | - | - | -
tl_term_b4467_1_rib2 | GTP C10H12N5O14P3 + 2 H2O + tl_term_b4467_1_rib_cplx → EF-G.GDP + EF-Tu.GDP + RF1_mono_inact + RF3_mono.GDP_inact + Rrf_mono_inact + b4467 [aa] + b4467_mRNA_2 + GDP C10H12N5O11P2 + glu1_tRNA + 3 H+ + 3 Phosphate + rib_70 | several | - | - | -
tl_term_b4467_1_rib_RF2_1 | RF2_mono + RF3_mono.GDP + Rrf_mono + rib_70_elo2_b4467_1_cplx ⇌ tl_term_b4467_1_rib_cplx2 | several | - | - | -
tl_term_b4467_1_rib_RF2_2 | GTP C10H12N5O14P3 + 2 H2O + tl_term_b4467_1_rib_cplx2 → EF-G.GDP + EF-Tu.GDP + RF2_mono_inact + RF3_mono.GDP_inact + Rrf_mono_inact + b4467 [aa] + b4467_mRNA_2 + GDP C10H12N5O11P2 + glu1_tRNA + 3 H+ + 3 Phosphate + rib_70 | several | - | - | -
tl_term_b4467_11_rib1 | 11 RF1_mono + 11 RF3_mono.GDP + 11 Rrf_mono + rib_70_elo2_b4467_11_cplx ⇌ tl_term_b4467_11_rib_cplx | several | - | - | -
tl_term_b4467_11_rib2 | 11 GTP C10H12N5O14P3 + 22 H2O + tl_term_b4467_11_rib_cplx → 11 EF-G.GDP + 11 EF-Tu.GDP + 11 RF1_mono_inact + 11 RF3_mono.GDP_inact + 11 Rrf_mono_inact + 11 b4467 [aa] + b4467_mRNA_2 + 11 GDP C10H12N5O11P2 + 11 glu1_tRNA + 33 H+ + 33 Phosphate + 11 rib_70 | several | - | - | -
tl_term_b4467_11_rib_RF2_1 | 11 RF2_mono + 11 RF3_mono.GDP + 11 Rrf_mono + rib_70_elo2_b4467_11_cplx ⇌ tl_term_b4467_11_rib_cplx2 | several | - | - | -
tl_term_b4467_11_rib_RF2_2 | 11 GTP C10H12N5O14P3 + 22 H2O + tl_term_b4467_11_rib_cplx2 → 11 EF-G.GDP + 11 EF-Tu.GDP + 11 RF2_mono_inact + 11 RF3_mono.GDP_inact + 11 Rrf_mono_inact + 11 b4467 [aa] + b4467_mRNA_2 + 11 GDP C10H12N5O11P2 + 11 glu1_tRNA + 33 H+ + 33 Phosphate + 11 rib_70 | several | - | - | -
tl_term_b4395_6_rib1 | 6 RF1_mono + 6 RF3_mono.GDP + 6 Rrf_mono + rib_70_elo2_b4395_6_cplx ⇌ tl_term_b4395_6_rib_cplx | several | - | - | -
tl_term_b4395_6_rib2 | 6 GTP C10H12N5O14P3 + 12 H2O + tl_term_b4395_6_rib_cplx → 6 EF-G.GDP + 6 EF-Tu.GDP + 6 RF1_mono_inact + 6 RF3_mono.GDP_inact + 6 Rrf_mono_inact + 6 arg1_tRNA + 6 b4395 [aa] + b4395_mRNA_2 + 6 GDP C10H12N5O11P2 + 18 H+ + 18 Phosphate + 6 rib_70 | several | - | - | -
b4395_mRNA_degr1 | Orn_dim + 162 ATP C10H12N5O13P3 + b4395_mRNA_2 + degradosome + 162 H2O ⇌ 162 ADP C10H12N5O10P2 + b4395_mRNA_2_degr + 162 H+ + 162 Phosphate | several | - | - | -
b4395_mRNA_degr2 | b4395_mRNA_2_degr + 647 H2O → Orn_dim_inact + 147 AMP C10H12N5O7P + ATP C10H12N5O13P3 + 165 CMP C9H12N3O8P + degradosome_inact + 199 GMP C10H12N5O8P + 647 H+ + 136 UMP C9H11N2O9P | several | - | - | -
b4395_CONV2 | b4395_mRNA_2 → b4395_mRNA_1 | several | - | - | -
tl_ini_b4395_12_rib | b4395_mRNA_1 + 12 fmet_tRNA_met + 12 H2O + 12 rib_30_ini + 12 rib_50 → 12 IF1_inact + 12 IF2-GDP + 12 IF3_inact + 12 H+ + 12 Phosphate + rib_ini_b4395_12 | several | - | - | -
tl_ini_b4395_1_rib | b4395_mRNA_1 + fmet_tRNA_met + H2O + rib_30_ini + rib_50 → IF1_inact + IF2-GDP + IF3_inact + H+ + Phosphate + rib_ini_b4395_1 | several | - | - | -
tl_ini_b4395_6_rib | b4395_mRNA_1 + 6 fmet_tRNA_met + 6 H2O + 6 rib_30_ini + 6 rib_50 → 6 IF1_inact + 6 IF2-GDP + 6 IF3_inact + 6 H+ + 6 Phosphate + rib_ini_b4395_6 | several | - | - | -
tl_term_b4395_6_rib_RF2_1 | 6 RF2_mono + 6 RF3_mono.GDP + 6 Rrf_mono + rib_70_elo2_b4395_6_cplx ⇌ tl_term_b4395_6_rib_cplx2 | several | - | - | -
tl_term_b4395_6_rib_RF2_2 | 6 GTP C10H12N5O14P3 + 12 H2O + tl_term_b4395_6_rib_cplx2 → 6 EF-G.GDP + 6 EF-Tu.GDP + 6 RF2_mono_inact + 6 RF3_mono.GDP_inact + 6 Rrf_mono_inact + 6 arg1_tRNA + 6 b4395 [aa] + b4395_mRNA_2 + 6 GDP C10H12N5O11P2 + 18 H+ + 18 Phosphate + 6 rib_70 | several | - | - | -
tl_term_b4395_1_rib1 | RF1_mono + RF3_mono.GDP + Rrf_mono + rib_70_elo2_b4395_1_cplx ⇌ tl_term_b4395_1_rib_cplx | several | - | - | -
tl_term_b4395_1_rib2 | GTP C10H12N5O14P3 + 2 H2O + tl_term_b4395_1_rib_cplx → EF-G.GDP + EF-Tu.GDP + RF1_mono_inact + RF3_mono.GDP_inact + Rrf_mono_inact + arg1_tRNA + b4395 [aa] + b4395_mRNA_2 + GDP C10H12N5O11P2 + 3 H+ + 3 Phosphate + rib_70 | several | - | - | -
tl_term_b4395_1_rib_RF2_1 | RF2_mono + RF3_mono.GDP + Rrf_mono + rib_70_elo2_b4395_1_cplx ⇌ tl_term_b4395_1_rib_cplx2 | several | - | - | -
tl_term_b4395_1_rib_RF2_2 | GTP C10H12N5O14P3 + 2 H2O + tl_term_b4395_1_rib_cplx2 → EF-G.GDP + EF-Tu.GDP + RF2_mono_inact + RF3_mono.GDP_inact + Rrf_mono_inact + arg1_tRNA + b4395 [aa] + b4395_mRNA_2 + GDP C10H12N5O11P2 + 3 H+ + 3 Phosphate + rib_70 | several | - | - | -
tl_term_b4395_12_rib1 | 12 RF1_mono + 12 RF3_mono.GDP + 12 Rrf_mono + rib_70_elo2_b4395_12_cplx ⇌ tl_term_b4395_12_rib_cplx | several | - | - | -
tl_term_b4395_12_rib2 | 12 GTP C10H12N5O14P3 + 24 H2O + tl_term_b4395_12_rib_cplx → 12 EF-G.GDP + 12 EF-Tu.GDP + 12 RF1_mono_inact + 12 RF3_mono.GDP_inact + 12 Rrf_mono_inact + 12 arg1_tRNA + 12 b4395 [aa] + b4395_mRNA_2 + 12 GDP C10H12N5O11P2 + 36 H+ + 36 Phosphate + 12 rib_70 | several | - | - | -
tl_term_b4395_12_rib_RF2_1 | 12 RF2_mono + 12 RF3_mono.GDP + 12 Rrf_mono + rib_70_elo2_b4395_12_cplx ⇌ tl_term_b4395_12_rib_cplx2 | several | - | - | -
tl_term_b4395_12_rib_RF2_2 | 12 GTP C10H12N5O14P3 + 24 H2O + tl_term_b4395_12_rib_cplx2 → 12 EF-G.GDP + 12 EF-Tu.GDP + 12 RF2_mono_inact + 12 RF3_mono.GDP_inact + 12 Rrf_mono_inact + 12 arg1_tRNA + 12 b4395 [aa] + b4395_mRNA_2 + 12 GDP C10H12N5O11P2 + 36 H+ + 36 Phosphate + 12 rib_70 | several | - | - | -
tl_term_b4389_27_rib1 | 27 RF1_mono + 27 RF3_mono.GDP + 27 Rrf_mono + rib_70_elo2_b4389_27_cplx ⇌ tl_term_b4389_27_rib_cplx | several | - | - | -
tl_term_b4389_27_rib2 | 27 GTP C10H12N5O14P3 + 54 H2O + tl_term_b4389_27_rib_cplx → 27 EF-G.GDP + 27 EF-Tu.GDP + 27 RF1_mono_inact + 27 RF3_mono.GDP_inact + 27 Rrf_mono_inact + 27 b4389 [aa] + b4389_mRNA_2 + 27 GDP C10H12N5O11P2 + 81 H+ + 27 leuZ_tRNA + 81 Phosphate + 27 rib_70 | several | - | - | -
b4389_mRNA_degr1 | Orn_dim + 345 ATP C10H12N5O13P3 + b4389_mRNA_2 + degradosome + 345 H2O ⇌ 345 ADP C10H12N5O10P2 + b4389_mRNA_2_degr + 345 H+ + 345 Phosphate | several | - | - | -
b4389_mRNA_degr2 | b4389_mRNA_2_degr + 1382 H2O → Orn_dim_inact + 291 AMP C10H12N5O7P + 353 CMP C9H12N3O8P + degradosome_inact + 445 GMP C10H12N5O8P + 1382 H+ + 294 UMP C9H11N2O9P | several | - | - | -
b4389_CONV2 | b4389_mRNA_2 → b4389_mRNA_1 | several | - | - | -
tl_ini_b4389_13_rib | b4389_mRNA_1 + 13 fmet_tRNA_met + 13 H2O + 13 rib_30_ini + 13 rib_50 → 13 IF1_inact + 13 IF2-GDP + 13 IF3_inact + 13 H+ + 13 Phosphate + rib_ini_b4389_13 | several | - | - | -
tl_ini_b4389_1_rib | b4389_mRNA_1 + fmet_tRNA_met + H2O + rib_30_ini + rib_50 → IF1_inact + IF2-GDP + IF3_inact + H+ + Phosphate + rib_ini_b4389_1 | several | - | - | -
tl_ini_b4389_27_rib | b4389_mRNA_1 + 27 fmet_tRNA_met + 27 H2O + 27 rib_30_ini + 27 rib_50 → 27 IF1_inact + 27 IF2-GDP + 27 IF3_inact + 27 H+ + 27 Phosphate + rib_ini_b4389_27 | several | - | - | -
tl_term_b4389_27_rib_RF2_1 | 27 RF2_mono + 27 RF3_mono.GDP + 27 Rrf_mono + rib_70_elo2_b4389_27_cplx ⇌ tl_term_b4389_27_rib_cplx2 | several | - | - | -
tl_term_b4389_27_rib_RF2_2 | 27 GTP C10H12N5O14P3 + 54 H2O + tl_term_b4389_27_rib_cplx2 → 27 EF-G.GDP + 27 EF-Tu.GDP + 27 RF2_mono_inact + 27 RF3_mono.GDP_inact + 27 Rrf_mono_inact + 27 b4389 [aa] + b4389_mRNA_2 + 27 GDP C10H12N5O11P2 + 81 H+ + 27 leuZ_tRNA + 81 Phosphate + 27 rib_70 | several | - | - | -
tl_term_b4389_1_rib1 | RF1_mono + RF3_mono.GDP + Rrf_mono + rib_70_elo2_b4389_1_cplx ⇌ tl_term_b4389_1_rib_cplx | several | - | - | -
tl_term_b4389_1_rib2 | GTP C10H12N5O14P3 + 2 H2O + tl_term_b4389_1_rib_cplx → EF-G.GDP + EF-Tu.GDP + RF1_mono_inact + RF3_mono.GDP_inact + Rrf_mono_inact + b4389 [aa] + b4389_mRNA_2 + GDP C10H12N5O11P2 + 3 H+ + leuZ_tRNA + 3 Phosphate + rib_70 | several | - | - | -
tl_term_b4389_1_rib_RF2_1 | RF2_mono + RF3_mono.GDP + Rrf_mono + rib_70_elo2_b4389_1_cplx ⇌ tl_term_b4389_1_rib_cplx2 | several | - | - | -
tl_term_b4389_1_rib_RF2_2 | GTP C10H12N5O14P3 + 2 H2O + tl_term_b4389_1_rib_cplx2 → EF-G.GDP + EF-Tu.GDP + RF2_mono_inact + RF3_mono.GDP_inact + Rrf_mono_inact + b4389 [aa] + b4389_mRNA_2 + GDP C10H12N5O11P2 + 3 H+ + leuZ_tRNA + 3 Phosphate + rib_70 | several | - | - | -
tl_term_b4389_13_rib1 | 13 RF1_mono + 13 RF3_mono.GDP + 13 Rrf_mono + rib_70_elo2_b4389_13_cplx ⇌ tl_term_b4389_13_rib_cplx | several | - | - | -
tl_term_b4389_13_rib2 | 13 GTP C10H12N5O14P3 + 26 H2O + tl_term_b4389_13_rib_cplx → 13 EF-G.GDP + 13 EF-Tu.GDP + 13 RF1_mono_inact + 13 RF3_mono.GDP_inact + 13 Rrf_mono_inact + 13 b4389 [aa] + b4389_mRNA_2 + 13 GDP C10H12N5O11P2 + 39 H+ + 13 leuZ_tRNA + 39 Phosphate + 13 rib_70 | several | - | - | -
tl_term_b4389_13_rib_RF2_1 | 13 RF2_mono + 13 RF3_mono.GDP + 13 Rrf_mono + rib_70_elo2_b4389_13_cplx ⇌ tl_term_b4389_13_rib_cplx2 | several | - | - | -
tl_term_b4389_13_rib_RF2_2 | 13 GTP C10H12N5O14P3 + 26 H2O + tl_term_b4389_13_rib_cplx2 → 13 EF-G.GDP + 13 EF-Tu.GDP + 13 RF2_mono_inact + 13 RF3_mono.GDP_inact + 13 Rrf_mono_inact + 13 b4389 [aa] + b4389_mRNA_2 + 13 GDP C10H12N5O11P2 + 39 H+ + 13 leuZ_tRNA + 39 Phosphate + 13 rib_70 | several | - | - | -
tl_term_b4388_9_rib1 | 9 RF1_mono + 9 RF3_mono.GDP + 9 Rrf_mono + rib_70_elo2_b4388_9_cplx ⇌ tl_term_b4388_9_rib_cplx | several | - | - | -
tl_term_b4388_9_rib2 | 9 GTP C10H12N5O14P3 + 18 H2O + tl_term_b4388_9_rib_cplx → 9 EF-G.GDP + 9 EF-Tu.GDP + 9 RF1_mono_inact + 9 RF3_mono.GDP_inact + 9 Rrf_mono_inact + 9 b4388 [aa] + b4388_mRNA_2 + 9 GDP C10H12N5O11P2 + 27 H+ + 9 lys1_tRNA + 27 Phosphate + 9 rib_70 | several | - | - | -
b4388_mRNA_degr1 | Orn_dim + 242 ATP C10H12N5O13P3 + b4388_mRNA_2 + degradosome + 242 H2O ⇌ 242 ADP C10H12N5O10P2 + b4388_mRNA_2_degr + 242 H+ + 242 Phosphate | several | - | - | -
b4388_mRNA_degr2 | b4388_mRNA_2_degr + 968 H2O → Orn_dim_inact + 219 AMP C10H12N5O7P + ATP C10H12N5O13P3 + 253 CMP C9H12N3O8P + degradosome_inact + 296 GMP C10H12N5O8P + 968 H+ + 200 UMP C9H11N2O9P | several | - | - | -
b4388_CONV2 | b4388_mRNA_2 → b4388_mRNA_1 | several | - | - | -
tl_ini_b4388_18_rib | b4388_mRNA_1 + 18 fmet_tRNA_met + 18 H2O + 18 rib_30_ini + 18 rib_50 → 18 IF1_inact + 18 IF2-GDP + 18 IF3_inact + 18 H+ + 18 Phosphate + rib_ini_b4388_18 | several | - | - | -
tl_ini_b4388_1_rib | b4388_mRNA_1 + fmet_tRNA_met + H2O + rib_30_ini + rib_50 → IF1_inact + IF2-GDP + IF3_inact + H+ + Phosphate + rib_ini_b4388_1 | several | - | - | -
tl_ini_b4388_9_rib | b4388_mRNA_1 + 9 fmet_tRNA_met + 9 H2O + 9 rib_30_ini + 9 rib_50 → 9 IF1_inact + 9 IF2-GDP + 9 IF3_inact + 9 H+ + 9 Phosphate + rib_ini_b4388_9 | several | - | - | -
tl_term_b4388_9_rib_RF2_1 | 9 RF2_mono + 9 RF3_mono.GDP + 9 Rrf_mono + rib_70_elo2_b4388_9_cplx ⇌ tl_term_b4388_9_rib_cplx2 | several | - | - | -
tl_term_b4388_9_rib_RF2_2 | 9 GTP C10H12N5O14P3 + 18 H2O + tl_term_b4388_9_rib_cplx2 → 9 EF-G.GDP + 9 EF-Tu.GDP + 9 RF2_mono_inact + 9 RF3_mono.GDP_inact + 9 Rrf_mono_inact + 9 b4388 [aa] + b4388_mRNA_2 + 9 GDP C10H12N5O11P2 + 27 H+ + 9 lys1_tRNA + 27 Phosphate + 9 rib_70 | several | - | - | -
tl_term_b4388_1_rib1 | RF1_mono + RF3_mono.GDP + Rrf_mono + rib_70_elo2_b4388_1_cplx ⇌ tl_term_b4388_1_rib_cplx | several | - | - | -
tl_term_b4388_1_rib2 | GTP C10H12N5O14P3 + 2 H2O + tl_term_b4388_1_rib_cplx → EF-G.GDP + EF-Tu.GDP + RF1_mono_inact + RF3_mono.GDP_inact + Rrf_mono_inact + b4388 [aa] + b4388_mRNA_2 + GDP C10H12N5O11P2 + 3 H+ + lys1_tRNA + 3 Phosphate + rib_70 | several | - | - | -
tl_term_b4388_1_rib_RF2_1 | RF2_mono + RF3_mono.GDP + Rrf_mono + rib_70_elo2_b4388_1_cplx ⇌ tl_term_b4388_1_rib_cplx2 | several | - | - | -
tl_term_b4388_1_rib_RF2_2 | GTP C10H12N5O14P3 + 2 H2O + tl_term_b4388_1_rib_cplx2 → EF-G.GDP + EF-Tu.GDP + RF2_mono_inact + RF3_mono.GDP_inact + Rrf_mono_inact + b4388 [aa] + b4388_mRNA_2 + GDP C10H12N5O11P2 + 3 H+ + lys1_tRNA + 3 Phosphate + rib_70 | several | - | - | -
tl_term_b4388_18_rib1 | 18 RF1_mono + 18 RF3_mono.GDP + 18 Rrf_mono + rib_70_elo2_b4388_18_cplx ⇌ tl_term_b4388_18_rib_cplx | several | - | - | -
tl_term_b4388_18_rib2 | 18 GTP C10H12N5O14P3 + 36 H2O + tl_term_b4388_18_rib_cplx → 18 EF-G.GDP + 18 EF-Tu.GDP + 18 RF1_mono_inact + 18 RF3_mono.GDP_inact + 18 Rrf_mono_inact + 18 b4388 [aa] + b4388_mRNA_2 + 18 GDP C10H12N5O11P2 + 54 H+ + 18 lys1_tRNA + 54 Phosphate + 18 rib_70 | several | - | - | -
tl_term_b4388_18_rib_RF2_1 | 18 RF2_mono + 18 RF3_mono.GDP + 18 Rrf_mono + rib_70_elo2_b4388_18_cplx ⇌ tl_term_b4388_18_rib_cplx2 | several | - | - | -
tl_term_b4388_18_rib_RF2_2 | 18 GTP C10H12N5O14P3 + 36 H2O + tl_term_b4388_18_rib_cplx2 → 18 EF-G.GDP + 18 EF-Tu.GDP + 18 RF2_mono_inact + 18 RF3_mono.GDP_inact + 18 Rrf_mono_inact + 18 b4388 [aa] + b4388_mRNA_2 + 18 GDP C10H12N5O11P2 + 54 H+ + 18 lys1_tRNA + 54 Phosphate + 18 rib_70 | several | - | - | -
tl_term_b4375_31_rib1 | 31 RF1_mono + 31 RF3_mono.GDP + 31 Rrf_mono + rib_70_elo2_b4375_31_cplx ⇌ tl_term_b4375_31_rib_cplx | several | - | - | -
tl_term_b4375_31_rib2 | 31 GTP C10H12N5O14P3 + 62 H2O + tl_term_b4375_31_rib_cplx → 31 EF-G.GDP + 31 EF-Tu.GDP + 31 RF1_mono_inact + 31 RF3_mono.GDP_inact + 31 Rrf_mono_inact + 31 b4375 [aa] + b4375_mRNA_2 + 31 GDP C10H12N5O11P2 + 93 H+ + 31 hisR_tRNA + 93 Phosphate + 31 rib_70 | several | - | - | -
b4375_CONV2 | b4375_mRNA_2 → b4375_mRNA_1 | several | - | - | -
tl_ini_b4375_15_rib | b4375_mRNA_1 + 15 fmet_tRNA_met + 15 H2O + 15 rib_30_ini + 15 rib_50 → 15 IF1_inact + 15 IF2-GDP + 15 IF3_inact + 15 H+ + 15 Phosphate + rib_ini_b4375_15 | several | - | - | -
tl_ini_b4375_1_rib | b4375_mRNA_1 + fmet_tRNA_met + H2O + rib_30_ini + rib_50 → IF1_inact + IF2-GDP + IF3_inact + H+ + Phosphate + rib_ini_b4375_1 | several | - | - | -
tl_ini_b4375_31_rib | b4375_mRNA_1 + 31 fmet_tRNA_met + 31 H2O + 31 rib_30_ini + 31 rib_50 → 31 IF1_inact + 31 IF2-GDP + 31 IF3_inact + 31 H+ + 31 Phosphate + rib_ini_b4375_31 | several | - | - | -
b4375_mRNA_degr1 | Orn_dim + 397 ATP C10H12N5O13P3 + b4375_mRNA_2 + degradosome + 397 H2O ⇌ 397 ADP C10H12N5O10P2 + b4375_mRNA_2_degr + 397 H+ + 397 Phosphate | several | - | - | -
b4375_mRNA_degr2 | b4375_mRNA_2_degr + 1589 H2O → Orn_dim_inact + 383 AMP C10H12N5O7P + ATP C10H12N5O13P3 + 411 CMP C9H12N3O8P + degradosome_inact + 448 GMP C10H12N5O8P + 1589 H+ + 347 UMP C9H11N2O9P | several | - | - | -
tl_term_b4375_31_rib_RF2_1 | 31 RF2_mono + 31 RF3_mono.GDP + 31 Rrf_mono + rib_70_elo2_b4375_31_cplx ⇌ tl_term_b4375_31_rib_cplx2 | several | - | - | -
tl_term_b4375_31_rib_RF2_2 | 31 GTP C10H12N5O14P3 + 62 H2O + tl_term_b4375_31_rib_cplx2 → 31 EF-G.GDP + 31 EF-Tu.GDP + 31 RF2_mono_inact + 31 RF3_mono.GDP_inact + 31 Rrf_mono_inact + 31 b4375 [aa] + b4375_mRNA_2 + 31 GDP C10H12N5O11P2 + 93 H+ + 31 hisR_tRNA + 93 Phosphate + 31 rib_70 | several | - | - | -
tl_term_b4375_1_rib1 | RF1_mono + RF3_mono.GDP + Rrf_mono + rib_70_elo2_b4375_1_cplx ⇌ tl_term_b4375_1_rib_cplx | several | - | - | -
tl_term_b4375_1_rib2 | GTP C10H12N5O14P3 + 2 H2O + tl_term_b4375_1_rib_cplx → EF-G.GDP + EF-Tu.GDP + RF1_mono_inact + RF3_mono.GDP_inact + Rrf_mono_inact + b4375 [aa] + b4375_mRNA_2 + GDP C10H12N5O11P2 + 3 H+ + hisR_tRNA + 3 Phosphate + rib_70 | several | - | - | -
tl_term_b4375_1_rib_RF2_1 | RF2_mono + RF3_mono.GDP + Rrf_mono + rib_70_elo2_b4375_1_cplx ⇌ tl_term_b4375_1_rib_cplx2 | several | - | - | -
tl_term_b4375_1_rib_RF2_2 | GTP C10H12N5O14P3 + 2 H2O + tl_term_b4375_1_rib_cplx2 → EF-G.GDP + EF-Tu.GDP + RF2_mono_inact + RF3_mono.GDP_inact + Rrf_mono_inact + b4375 [aa] + b4375_mRNA_2 + GDP C10H12N5O11P2 + 3 H+ + hisR_tRNA + 3 Phosphate + rib_70 | several | - | - | -
tl_term_b4375_15_rib1 | 15 RF1_mono + 15 RF3_mono.GDP + 15 Rrf_mono + rib_70_elo2_b4375_15_cplx ⇌ tl_term_b4375_15_rib_cplx | several | - | - | -
tl_term_b4375_15_rib2 | 15 GTP C10H12N5O14P3 + 30 H2O + tl_term_b4375_15_rib_cplx → 15 EF-G.GDP + 15 EF-Tu.GDP + 15 RF1_mono_inact + 15 RF3_mono.GDP_inact + 15 Rrf_mono_inact + 15 b4375 [aa] + b4375_mRNA_2 + 15 GDP C10H12N5O11P2 + 45 H+ + 15 hisR_tRNA + 45 Phosphate + 15 rib_70 | several | - | - | -
tl_term_b4375_15_rib_RF2_1 | 15 RF2_mono + 15 RF3_mono.GDP + 15 Rrf_mono + rib_70_elo2_b4375_15_cplx ⇌ tl_term_b4375_15_rib_cplx2 | several | - | - | -
tl_term_b4375_15_rib_RF2_2 | 15 GTP C10H12N5O14P3 + 30 H2O + tl_term_b4375_15_rib_cplx2 → 15 EF-G.GDP + 15 EF-Tu.GDP + 15 RF2_mono_inact + 15 RF3_mono.GDP_inact + 15 Rrf_mono_inact + 15 b4375 [aa] + b4375_mRNA_2 + 15 GDP C10H12N5O11P2 + 45 H+ + 15 hisR_tRNA + 45 Phosphate + 15 rib_70 | several | - | - | -
tl_term_b4374_6_rib1 | 6 RF1_mono + 6 RF3_mono.GDP + 6 Rrf_mono + rib_70_elo2_b4374_6_cplx ⇌ tl_term_b4374_6_rib_cplx | several | - | - | -
tl_term_b4374_6_rib2 | 6 GTP C10H12N5O14P3 + 12 H2O + tl_term_b4374_6_rib_cplx → 6 EF-G.GDP + 6 EF-Tu.GDP + 6 RF1_mono_inact + 6 RF3_mono.GDP_inact + 6 Rrf_mono_inact + 6 b4374 [aa] + b4374_mRNA_2 + 6 GDP C10H12N5O11P2 + 18 H+ + 6 hisR_tRNA + 18 Phosphate + 6 rib_70 | several | - | - | -
b4374_CONV2 | b4374_mRNA_2 → b4374_mRNA_1 | several | - | - | -
b4374_mRNA_degr1 | Orn_dim + 169 ATP C10H12N5O13P3 + b4374_mRNA_2 + degradosome + 169 H2O ⇌ 169 ADP C10H12N5O10P2 + b4374_mRNA_2_degr + 169 H+ + 169 Phosphate | several | - | - | -
b4374_mRNA_degr2 | b4374_mRNA_2_degr + 677 H2O → Orn_dim_inact + 152 AMP C10H12N5O7P + 179 CMP C9H12N3O8P + degradosome_inact + 184 GMP C10H12N5O8P + 677 H+ + 163 UMP C9H11N2O9P | several | - | - | -
tl_term_b4374_1_rib1 | RF1_mono + RF3_mono.GDP + Rrf_mono + rib_70_elo2_b4374_1_cplx ⇌ tl_term_b4374_1_rib_cplx | several | - | - | -
tl_term_b4374_1_rib2 | GTP C10H12N5O14P3 + 2 H2O + tl_term_b4374_1_rib_cplx → EF-G.GDP + EF-Tu.GDP + RF1_mono_inact + RF3_mono.GDP_inact + Rrf_mono_inact + b4374 [aa] + b4374_mRNA_2 + GDP C10H12N5O11P2 + 3 H+ + hisR_tRNA + 3 Phosphate + rib_70 | several | - | - | -
tl_term_b4374_13_rib1 | 13 RF1_mono + 13 RF3_mono.GDP + 13 Rrf_mono + rib_70_elo2_b4374_13_cplx ⇌ tl_term_b4374_13_rib_cplx | several | - | - | -
tl_term_b4374_13_rib2 | 13 GTP C10H12N5O14P3 + 26 H2O + tl_term_b4374_13_rib_cplx → 13 EF-G.GDP + 13 EF-Tu.GDP + 13 RF1_mono_inact + 13 RF3_mono.GDP_inact + 13 Rrf_mono_inact + 13 b4374 [aa] + b4374_mRNA_2 + 13 GDP C10H12N5O11P2 + 39 H+ + 13 hisR_tRNA + 39 Phosphate + 13 rib_70 | several | - | - | -
tl_term_b4373_8_rib1 | 8 RF1_mono + 8 RF3_mono.GDP + 8 Rrf_mono + rib_70_elo2_b4373_8_cplx ⇌ tl_term_b4373_8_rib_cplx | several | - | - | -
tl_term_b4373_8_rib2 | 8 GTP C10H12N5O14P3 + 16 H2O + tl_term_b4373_8_rib_cplx → 8 EF-G.GDP + 8 EF-Tu.GDP + 8 RF1_mono_inact + 8 RF3_mono.GDP_inact + 8 Rrf_mono_inact + 8 b4373 [aa] + b4373_mRNA_2 + 8 GDP C10H12N5O11P2 + 24 H+ + 8 met1_tRNA + 24 Phosphate + 8 rib_70 | several | - | - | -
b4373_CONV2 | b4373_mRNA_2 → b4373_mRNA_1 | several | - | - | -
b4373_mRNA_degr1 | Orn_dim + 103 ATP C10H12N5O13P3 + b4373_mRNA_2 + degradosome + 103 H2O ⇌ 103 ADP C10H12N5O10P2 + b4373_mRNA_2_degr + 103 H+ + 103 Phosphate | several | - | - | -
b4373_mRNA_degr2 | b4373_mRNA_2_degr + 414 H2O → Orn_dim_inact + 105 AMP C10H12N5O7P + 108 CMP C9H12N3O8P + degradosome_inact + 112 GMP C10H12N5O8P + 414 H+ + 90 UMP C9H11N2O9P | several | - | - | -
tl_term_b4373_8_rib_RF2_1 | 8 RF2_mono + 8 RF3_mono.GDP + 8 Rrf_mono + rib_70_elo2_b4373_8_cplx ⇌ tl_term_b4373_8_rib_cplx2 | several | - | - | -
tl_term_b4373_8_rib_RF2_2 | 8 GTP C10H12N5O14P3 + 16 H2O + tl_term_b4373_8_rib_cplx2 → 8 EF-G.GDP + 8 EF-Tu.GDP + 8 RF2_mono_inact + 8 RF3_mono.GDP_inact + 8 Rrf_mono_inact + 8 b4373 [aa] + b4373_mRNA_2 + 8 GDP C10H12N5O11P2 + 24 H+ + 8 met1_tRNA + 24 Phosphate + 8 rib_70 | several | - | - | -
tl_term_b4373_4_rib1 | 4 RF1_mono + 4 RF3_mono.GDP + 4 Rrf_mono + rib_70_elo2_b4373_4_cplx ⇌ tl_term_b4373_4_rib_cplx | several | - | - | -
tl_term_b4373_4_rib2 | 4 GTP C10H12N5O14P3 + 8 H2O + tl_term_b4373_4_rib_cplx → 4 EF-G.GDP + 4 EF-Tu.GDP + 4 RF1_mono_inact + 4 RF3_mono.GDP_inact + 4 Rrf_mono_inact + 4 b4373 [aa] + b4373_mRNA_2 + 4 GDP C10H12N5O11P2 + 12 H+ + 4 met1_tRNA + 12 Phosphate + 4 rib_70 | several | - | - | -
tl_term_b4373_4_rib_RF2_1 | 4 RF2_mono + 4 RF3_mono.GDP + 4 Rrf_mono + rib_70_elo2_b4373_4_cplx ⇌ tl_term_b4373_4_rib_cplx2 | several | - | - | -
tl_term_b4373_4_rib_RF2_2 | 4 GTP C10H12N5O14P3 + 8 H2O + tl_term_b4373_4_rib_cplx2 → 4 EF-G.GDP + 4 EF-Tu.GDP + 4 RF2_mono_inact + 4 RF3_mono.GDP_inact + 4 Rrf_mono_inact + 4 b4373 [aa] + b4373_mRNA_2 + 4 GDP C10H12N5O11P2 + 12 H+ + 4 met1_tRNA + 12 Phosphate + 4 rib_70 | several | - | - | -
tl_term_b4373_1_rib1 | RF1_mono + RF3_mono.GDP + Rrf_mono + rib_70_elo2_b4373_1_cplx ⇌ tl_term_b4373_1_rib_cplx | several | - | - | -
tl_term_b4373_1_rib2 | GTP C10H12N5O14P3 + 2 H2O + tl_term_b4373_1_rib_cplx → EF-G.GDP + EF-Tu.GDP + RF1_mono_inact + RF3_mono.GDP_inact + Rrf_mono_inact + b4373 [aa] + b4373_mRNA_2 + GDP C10H12N5O11P2 + 3 H+ + met1_tRNA + 3 Phosphate + rib_70 | several | - | - | -
tl_term_b4373_1_rib_RF2_1 | RF2_mono + RF3_mono.GDP + Rrf_mono + rib_70_elo2_b4373_1_cplx ⇌ tl_term_b4373_1_rib_cplx2 | several | - | - | -
tl_term_b4373_1_rib_RF2_2 | GTP C10H12N5O14P3 + 2 H2O + tl_term_b4373_1_rib_cplx2 → EF-G.GDP + EF-Tu.GDP + RF2_mono_inact + RF3_mono.GDP_inact + Rrf_mono_inact + b4373 [aa] + b4373_mRNA_2 + GDP C10H12N5O11P2 + 3 H+ + met1_tRNA + 3 Phosphate + rib_70 | several | - | - | -
tl_term_b4372_8_rib1 | 8 RF1_mono + 8 RF3_mono.GDP + 8 Rrf_mono + rib_70_elo2_b4372_8_cplx ⇌ tl_term_b4372_8_rib_cplx | several | - | - | -
tl_term_b4372_8_rib2 | 8 GTP C10H12N5O14P3 + 16 H2O + tl_term_b4372_8_rib_cplx → 8 EF-G.GDP + 8 EF-Tu.GDP + 8 RF1_mono_inact + 8 RF3_mono.GDP_inact + 8 Rrf_mono_inact + 8 asp1_tRNA + 8 b4372 [aa] + b4372_mRNA_2 + 8 GDP C10H12N5O11P2 + 24 H+ + 24 Phosphate + 8 rib_70 | several | - | - | -
b4372_CONV2 | b4372_mRNA_2 → b4372_mRNA_1 | several | - | - | -